B_thetaiotaomicron_VPI5482 (cumbof/muODE): mycolyl-arabinogalactan-peptidoglycan complex biosynthesis
Organism: an organism or community that the file does not name
3 reactions and 2 genes.

- UDP-glucose <=> UDP-galactose in the cytosol. UDPglucose 4-epimerase (EC 5.1.3.2), encoded by NC_004663_1_388 or NC_004663_1_636.
- UDP-N-acetylglucosamine <=> UDP-N-acetyl-D-galactosamine in the cytosol. UDP-N-acetyl-D-glucosamine 4-epimerase (EC 5.1.3.2), encoded by NC_004663_1_388 or NC_004663_1_636.
- dTDPglucose <=> dTDP-galactose in the cytosol. dTDPglucose 4-epimerase (EC 5.1.3.2), encoded by NC_004663_1_388 or NC_004663_1_636.